Peptide metabolism in Escherichia coli KTE193
Subsystem of AGORA2 Escherichia coli KTE193, a genome-scale metabolic model of Escherichia coli KTE193, version 2.01. It holds 18 reactions and 10 genes.

1. Hydrolysis of L-alanyl-L-aspartate (ALAASP1c), EC 3.4.11.23
   L-alanyl-L-aspartate + H2O ⇌ L-alanine + L-aspartate  (cytosol)
   Genes: (A13W_RS06140 or WP_001018194.1) or A13W_RS07820 or A13W_RS17835 or A13W_RS02350 or A13W_RS05740 or A13W_RS02950 or (A13W_RS17180 or WP_000133576.1) or (A13W_RS02950 or A13W_RS07375)

2. Hydrolysis of L-alanyl-L-glutamine (ALAGLN1c), EC 3.4.11.23
   L-alanyl-L-glutamine + H2O ⇌ L-alanine + L-glutamine  (cytosol)
   Genes: (A13W_RS06140 or WP_001018194.1) or A13W_RS07820 or A13W_RS17835 or A13W_RS02350 or A13W_RS05740 or A13W_RS02950 or (A13W_RS17180 or WP_000133576.1) or (A13W_RS02950 or A13W_RS07375)

3. Hydrolysis of L-alanyl-L-glutamate (ALAGLU1c), EC 3.4.11.23
   L-alanyl-L-glutamate + H2O ⇌ L-alanine + L-glutamate  (cytosol)
   Genes: (A13W_RS06140 or WP_001018194.1) or A13W_RS07820 or A13W_RS17835 or A13W_RS02350 or A13W_RS05740 or A13W_RS02950 or (A13W_RS17180 or WP_000133576.1) or (A13W_RS07375 or A13W_RS02950)

4. Hydrolysis of L-alanylglycine (ALAGLY1c), EC 3.4.11.23
   L-alanylglycine + H2O ⇌ L-alanine + Glycine  (cytosol)
   Genes: (WP_001018194.1 or A13W_RS06140) or A13W_RS07820 or A13W_RS17835 or A13W_RS02350 or A13W_RS05740 or A13W_RS02950 or (A13W_RS17180 or WP_000133576.1) or (A13W_RS02950 or A13W_RS07375)

5. Hydrolysis of L-alanyl-L-histidine (ALAHIS1c), EC 3.4.11.23
   L-alanyl-L-histidine + H2O ⇌ L-alanine + L-histidine  (cytosol)
   Genes: (A13W_RS06140 or WP_001018194.1) or A13W_RS07820 or A13W_RS17835 or A13W_RS02350 or A13W_RS05740 or A13W_RS02950 or (WP_000133576.1 or A13W_RS17180) or (A13W_RS07375 or A13W_RS02950)

6. Hydrolysis of L-alanyl-L-leucine (ALALEU1c), EC 3.4.11.23
   L-alanyl-L-leucine + H2O ⇌ L-alanine + L-leucine  (cytosol)
   Genes: (WP_001018194.1 or A13W_RS06140) or A13W_RS07820 or A13W_RS17835 or A13W_RS02350 or A13W_RS05740 or A13W_RS02950 or (A13W_RS17180 or WP_000133576.1) or (A13W_RS07375 or A13W_RS02950)

7. Hydrolysis of L-alanyl-L-threonine (ALATHR1c), EC 3.4.11.23
   L-alanyl-L-threonine + H2O ⇌ L-alanine + L-threonine  (cytosol)
   Genes: (WP_001018194.1 or A13W_RS06140) or A13W_RS07820 or A13W_RS17835 or A13W_RS02350 or A13W_RS05740 or A13W_RS02950 or (A13W_RS17180 or WP_000133576.1) or (A13W_RS07375 or A13W_RS02950)

8. Hydrolysis of L-methionyl-L-alanine (METALA1c), EC 3.4.11.23
   H2O + L-methionyl-L-alanine ⇌ L-alanine + L-methionine  (cytosol)
   Genes: (A13W_RS06140 or WP_001018194.1) or A13W_RS07820 or A13W_RS17835 or A13W_RS02350 or A13W_RS05740 or A13W_RS02950 or (WP_000133576.1 or A13W_RS17180) or (A13W_RS02950 or A13W_RS07375)

9. Hydrolysis of Glycyl-L-methionine (GLYMET1c), EC 3.4.11.23
   Glycyl-L-methionine + H2O ⇌ Glycine + L-methionine  (cytosol)
   Genes: (A13W_RS06140 or WP_001018194.1) or A13W_RS07820 or A13W_RS17835 or A13W_RS02350 or A13W_RS05740 or A13W_RS02950 or (WP_000133576.1 or A13W_RS17180) or (A13W_RS02950 or A13W_RS07375)

10. Hydrolysis of Glycyl-L-asparagine (GLYASN1c), EC 3.4.11.23
   Glycyl-L-asparagine + H2O ⇌ L-asparagine + Glycine  (cytosol)
   Genes: (WP_001018194.1 or A13W_RS06140) or A13W_RS07820 or A13W_RS17835 or A13W_RS02350 or A13W_RS05740 or A13W_RS02950 or (A13W_RS17180 or WP_000133576.1) or (A13W_RS02950 or A13W_RS07375)

11. Hydrolysis of Glycyl-L-aspartate (GLYASP1c), EC 3.4.11.23
   Glycyl-L-aspartate + H2O ⇌ L-aspartate + Glycine  (cytosol)
   Genes: (A13W_RS06140 or WP_001018194.1) or A13W_RS07820 or A13W_RS17835 or A13W_RS02350 or A13W_RS05740 or A13W_RS02950 or (A13W_RS17180 or WP_000133576.1) or (A13W_RS07375 or A13W_RS02950)

12. Hydrolysis of Glycyl-L-glutamine (GLYGLN1c), EC 3.4.11.23
   Glycyl-L-glutamine + H2O ⇌ L-glutamine + Glycine  (cytosol)
   Genes: (A13W_RS06140 or WP_001018194.1) or A13W_RS07820 or A13W_RS17835 or A13W_RS02350 or A13W_RS05740 or A13W_RS02950 or (WP_000133576.1 or A13W_RS17180) or (A13W_RS02950 or A13W_RS07375)

13. Hydrolysis of Glycyl-L-glutamate (GLYGLU1c), EC 3.4.11.23
   Glycyl-L-glutamate + H2O ⇌ L-glutamate + Glycine  (cytosol)
   Genes: (WP_001018194.1 or A13W_RS06140) or A13W_RS07820 or A13W_RS17835 or A13W_RS02350 or A13W_RS05740 or A13W_RS02950 or (WP_000133576.1 or A13W_RS17180) or (A13W_RS07375 or A13W_RS02950)

14. Hydrolysis of Glycylleucine (GLYLEUHYDROc), EC 3.4.11.2
   Glycylleucine + H2O ⇌ Glycine + L-leucine  (cytosol)
   Genes: (WP_001018194.1 or A13W_RS06140) or A13W_RS07820 or A13W_RS17835 or A13W_RS02350 or A13W_RS05740 or A13W_RS02950 or (WP_000133576.1 or A13W_RS17180) or (A13W_RS02950 or A13W_RS07375)

15. Hydrolysis of Glycylphenylalanine (GLYPHEHYc), EC 3.4.11.2
   Glycylphenylalanine + H2O ⇌ Glycine + L-phenylalanine  (cytosol)
   Genes: (WP_001018194.1 or A13W_RS06140) or A13W_RS07820 or A13W_RS17835 or A13W_RS02350 or A13W_RS05740 or A13W_RS02950 or (A13W_RS17180 or WP_000133576.1) or (A13W_RS02950 or A13W_RS07375)

16. Hydrolysis of Prolylglycine (GLYPROPRO1c), EC 3.4.13.18
   Glycylproline + H2O ⇌ Glycine + L-proline  (cytosol)
   Genes: (WP_001018194.1 or A13W_RS06140) or A13W_RS07820 or A13W_RS17835 or A13W_RS02350 or A13W_RS05740 or A13W_RS02950 or (A13W_RS17180 or WP_000133576.1) or (A13W_RS07375 or A13W_RS02950)

17. Hydrolysis of Glycyl-L-tyrosine (GLYTYR1c), EC 3.4.11.23
   Glycyl-L-tyrosine + H2O ⇌ Glycine + L-tyrosine  (cytosol)
   Genes: (A13W_RS06140 or WP_001018194.1) or A13W_RS07820 or A13W_RS17835 or A13W_RS02350 or A13W_RS05740 or A13W_RS02950 or (WP_000133576.1 or A13W_RS17180) or (A13W_RS02950 or A13W_RS07375)

18. Gly-Cys aminopeptidase (AMPTASEGC)
   Gly-Cys + H2O → L-cysteine + Glycine  (cytosol)
   Genes: (WP_001018194.1 or A13W_RS06140) or A13W_RS07820 or A13W_RS17835 or A13W_RS02350 or A13W_RS05740 or A13W_RS02950 or (WP_000133576.1 or A13W_RS17180) or (A13W_RS02950 or A13W_RS07375)

Genes: A13W_RS06140, WP_001018194.1, A13W_RS07820, A13W_RS17835, A13W_RS02350, A13W_RS05740, A13W_RS02950, A13W_RS17180, WP_000133576.1, A13W_RS07375